# Toluene degradation - Xanthomonas citri pv. citri MN10
KEGG pathway xcw00623
Organism: Xanthomonas citri pv. citri MN10 (Prokaryotes > Bacteria > other Gammaproteobacteria > Xanthomonas)
Projected from a reference pathway through KEGG orthologs, so not all of it need apply to this organism.
Class: Metabolism > Xenobiotics biodegradation and metabolism

Reactions
- Benzaldehyde => Benzoate. Benzaldehyde + NAD+ + H2O <=> Benzoate + NADH + H+ (R01419, EC 1.2.1.28). Catalysed by benzaldehyde dehydrogenase (NAD): J162_00471.
- 3-Hydroxybenzaldehyde => 3-Hydroxybenzoate. 3-Hydroxybenzaldehyde + NAD+ + H2O <=> 3-Hydroxybenzoate + NADH + H+ (R07667, EC 1.2.1.28). Catalysed by benzaldehyde dehydrogenase (NAD): J162_00471.
- 4-Hydroxybenzaldehyde => 4-Hydroxybenzoate. 4-Hydroxybenzaldehyde + NAD+ + H2O <=> 4-Hydroxybenzoate + NADH + H+ (R01293, EC 1.2.1.28). Catalysed by benzaldehyde dehydrogenase (NAD): J162_00471.
- 3-Chloro-2-methyldienelactone => 3-Chloro-2-methylmaleylacetate. 3-Chloro-2-methyldienelactone + H2O <=> 3-Chloro-2-methylmaleylacetate (R09220, EC 3.1.1.45). Catalysed by carboxymethylenebutenolidase: J162_02904.
- 2-Chloro-5-methyl-cis-dienelactone => 2-Chloro-5-methylmaleylacetate. 2-Chloro-5-methyl-cis-dienelactone + H2O <=> 2-Chloro-5-methylmaleylacetate (R09222, EC 3.1.1.45). Catalysed by carboxymethylenebutenolidase: J162_02904.
